Metabolism of xenobiotics by cytochrome P450 in an organism or community that the file does not name
Subsystem of Model Exported from COBRA Toolbox (gibbslab/GSMs), a genome-scale metabolic model of an organism or community that the file does not name. It holds 21 reactions and 76 genes.
The model file names no subsystems; reactions are grouped by the subsystem or pathway that their identifiers have in BiGG, VMH, KEGG or MetaCyc, so a group may be only a fragment of its pathway.

1. carbonyl reductase (R09420)
   H+ + NADPH + 4_(N_Nitrosomethylamino)_1_(3_pyridyl)_1_butanone <-> NADP+ + 4_(Methylnitrosamino)_1_(3_pyridyl)_1_butanol  (cytosol)
   Genes: 102587809

2. RX:glutathione R-transferase (R07002)
   Glutathione + (1R,2S)_Naphthalene 1,2_oxide <-> (1R)_Hydroxy_(2R)_glutathionyl_1,2_dihydronaphthalene  (cytosol)
   Genes: 102588302 and 102604497 and 102586486 and 102604186 and 102579204 and 102580173 and 102589882 and 102592906 and 102599652 and 102585121 and 102587200 and 102602024 and 102602353 and 102603659 and 102589684 and 102599650 and 102604265 and 102589451 and 102583107 and 102583433 and 102605464 and 102597085 and 102598723 and 102601040 and 102584494 and 102602918 and 102591927 and 102592934 and 102595211 and 102578973 and 102599649 and 102597738 and 102602051 and 102602975 and 102593123 and 102598382 and 102600033 and 102590689 and 102599054 and 102600687 and 102600356 and 102601722 and 102599376 and 102597414 and 102598057 and 102603110 and 102606128 and 102606460 and 102579851 and 102599465 and 102603441 and 102601385 and 102589125 and 102601652 and 102604593 and 102604161 and 107058368 and 107059168 and 107059243 and 107057662 and 107058373 and 107059140 and 107059535 and 107059138 and 107057668

3. RX:glutathione R-transferase (R07003)
   Glutathione + (1S,2R)_Naphthalene 1,2_oxide <-> (1R)_Glutathionyl_(2R)_hydroxy_1,2_dihydronaphthalene  (cytosol)
   Genes: 102588302 and 102604497 and 102586486 and 102604186 and 102579204 and 102580173 and 102589882 and 102592906 and 102599652 and 102585121 and 102587200 and 102602024 and 102602353 and 102603659 and 102589684 and 102599650 and 102604265 and 102589451 and 102583107 and 102583433 and 102605464 and 102597085 and 102598723 and 102601040 and 102584494 and 102602918 and 102591927 and 102592934 and 102595211 and 102578973 and 102599649 and 102597738 and 102602051 and 102602975 and 102593123 and 102598382 and 102600033 and 102590689 and 102599054 and 102600687 and 102600356 and 102601722 and 102599376 and 102597414 and 102598057 and 102603110 and 102606128 and 102606460 and 102579851 and 102599465 and 102603441 and 102601385 and 102589125 and 102601652 and 102604593 and 102604161 and 107058368 and 107059168 and 107059243 and 107057662 and 107058373 and 107059140 and 107059535 and 107059138 and 107057668

4. RX:glutathione R-transferase (R07004)
   Glutathione + (1S,2R)_Naphthalene 1,2_oxide <-> (1S)_Hydroxy_(2S)_glutathionyl_1,2_dihydronaphthalene  (cytosol)
   Genes: 102588302 and 102604497 and 102586486 and 102604186 and 102579204 and 102580173 and 102589882 and 102592906 and 102599652 and 102585121 and 102587200 and 102602024 and 102602353 and 102603659 and 102589684 and 102599650 and 102604265 and 102589451 and 102583107 and 102583433 and 102605464 and 102597085 and 102598723 and 102601040 and 102584494 and 102602918 and 102591927 and 102592934 and 102595211 and 102578973 and 102599649 and 102597738 and 102602051 and 102602975 and 102593123 and 102598382 and 102600033 and 102590689 and 102599054 and 102600687 and 102600356 and 102601722 and 102599376 and 102597414 and 102598057 and 102603110 and 102606128 and 102606460 and 102579851 and 102599465 and 102603441 and 102601385 and 102589125 and 102601652 and 102604593 and 102604161 and 107058368 and 107059168 and 107059243 and 107057662 and 107058373 and 107059140 and 107059535 and 107059138 and 107057668

5. 1-Nitronaphthalene-7,8-oxide:glutathione R-transferase (R07023)
   Glutathione + 1_Nitronaphthalene_7,8_oxide <-> 1_Nitro_7_hydroxy_8_glutathionyl_7,8_dihydronaphthalene  (cytosol)
   Genes: 102588302 and 102604497 and 102586486 and 102604186 and 102579204 and 102580173 and 102589882 and 102592906 and 102599652 and 102585121 and 102587200 and 102602024 and 102602353 and 102603659 and 102589684 and 102599650 and 102604265 and 102589451 and 102583107 and 102583433 and 102605464 and 102597085 and 102598723 and 102601040 and 102584494 and 102602918 and 102591927 and 102592934 and 102595211 and 102578973 and 102599649 and 102597738 and 102602051 and 102602975 and 102593123 and 102598382 and 102600033 and 102590689 and 102599054 and 102600687 and 102600356 and 102601722 and 102599376 and 102597414 and 102598057 and 102603110 and 102606128 and 102606460 and 102579851 and 102599465 and 102603441 and 102601385 and 102589125 and 102601652 and 102604593 and 102604161 and 107058368 and 107059168 and 107059243 and 107057662 and 107058373 and 107059140 and 107059535 and 107059138 and 107057668

6. 1-Nitronaphthalene-7,8-oxide:glutathione R-transferase (R07024)
   Glutathione + 1_Nitronaphthalene_7,8_oxide <-> 1_Nitro_7_glutathionyl_8_hydroxy_7,8_dihydronaphthalene  (cytosol)
   Genes: 102588302 and 102604497 and 102586486 and 102604186 and 102579204 and 102580173 and 102589882 and 102592906 and 102599652 and 102585121 and 102587200 and 102602024 and 102602353 and 102603659 and 102589684 and 102599650 and 102604265 and 102589451 and 102583107 and 102583433 and 102605464 and 102597085 and 102598723 and 102601040 and 102584494 and 102602918 and 102591927 and 102592934 and 102595211 and 102578973 and 102599649 and 102597738 and 102602051 and 102602975 and 102593123 and 102598382 and 102600033 and 102590689 and 102599054 and 102600687 and 102600356 and 102601722 and 102599376 and 102597414 and 102598057 and 102603110 and 102606128 and 102606460 and 102579851 and 102599465 and 102603441 and 102601385 and 102589125 and 102601652 and 102604593 and 102604161 and 107058368 and 107059168 and 107059243 and 107057662 and 107058373 and 107059140 and 107059535 and 107059138 and 107057668

7. 1-Nitronaphthalene-5,6-oxide:glutathione R-transferase (R07025)
   Glutathione + 1_Nitronaphthalene_5,6_oxide <-> 1_Nitro_5_hydroxy_6_glutathionyl_5,6_dihydronaphthalene  (cytosol)
   Genes: 102588302 and 102604497 and 102586486 and 102604186 and 102579204 and 102580173 and 102589882 and 102592906 and 102599652 and 102585121 and 102587200 and 102602024 and 102602353 and 102603659 and 102589684 and 102599650 and 102604265 and 102589451 and 102583107 and 102583433 and 102605464 and 102597085 and 102598723 and 102601040 and 102584494 and 102602918 and 102591927 and 102592934 and 102595211 and 102578973 and 102599649 and 102597738 and 102602051 and 102602975 and 102593123 and 102598382 and 102600033 and 102590689 and 102599054 and 102600687 and 102600356 and 102601722 and 102599376 and 102597414 and 102598057 and 102603110 and 102606128 and 102606460 and 102579851 and 102599465 and 102603441 and 102601385 and 102589125 and 102601652 and 102604593 and 102604161 and 107058368 and 107059168 and 107059243 and 107057662 and 107058373 and 107059140 and 107059535 and 107059138 and 107057668

8. 1-Nitronaphthalene-5,6-oxide:glutathione R-transferase (R07026)
   Glutathione + 1_Nitronaphthalene_5,6_oxide <-> 1_Nitro_5_glutathionyl_6_hydroxy_5,6_dihydronaphthalene  (cytosol)
   Genes: 102588302 and 102604497 and 102586486 and 102604186 and 102579204 and 102580173 and 102589882 and 102592906 and 102599652 and 102585121 and 102587200 and 102602024 and 102602353 and 102603659 and 102589684 and 102599650 and 102604265 and 102589451 and 102583107 and 102583433 and 102605464 and 102597085 and 102598723 and 102601040 and 102584494 and 102602918 and 102591927 and 102592934 and 102595211 and 102578973 and 102599649 and 102597738 and 102602051 and 102602975 and 102593123 and 102598382 and 102600033 and 102590689 and 102599054 and 102600687 and 102600356 and 102601722 and 102599376 and 102597414 and 102598057 and 102603110 and 102606128 and 102606460 and 102579851 and 102599465 and 102603441 and 102601385 and 102589125 and 102601652 and 102604593 and 102604161 and 107058368 and 107059168 and 107059243 and 107057662 and 107058373 and 107059140 and 107059535 and 107059138 and 107057668

9. Bromobenzene-3,4-oxide:glutathione R-transferase (R07069)
   Glutathione + Bromobenzene_3,4_oxide <-> 3,4_Dihydro_3_hydroxy_4_S_glutathionyl bromobenzene  (cytosol)
   Genes: 102588302 and 102604497 and 102586486 and 102604186 and 102579204 and 102580173 and 102589882 and 102592906 and 102599652 and 102585121 and 102587200 and 102602024 and 102602353 and 102603659 and 102589684 and 102599650 and 102604265 and 102589451 and 102583107 and 102583433 and 102605464 and 102597085 and 102598723 and 102601040 and 102584494 and 102602918 and 102591927 and 102592934 and 102595211 and 102578973 and 102599649 and 102597738 and 102602051 and 102602975 and 102593123 and 102598382 and 102600033 and 102590689 and 102599054 and 102600687 and 102600356 and 102601722 and 102599376 and 102597414 and 102598057 and 102603110 and 102606128 and 102606460 and 102579851 and 102599465 and 102603441 and 102601385 and 102589125 and 102601652 and 102604593 and 102604161 and 107058368 and 107059168 and 107059243 and 107057662 and 107058373 and 107059140 and 107059535 and 107059138 and 107057668

10. Bromobenzene-2,3-oxide:glutathione R-transferase (R07070)
   Glutathione + Bromobenzene_2,3_oxide <-> 2,3_Dihydro_2_S_glutathionyl_3_hydroxy bromobenzene  (cytosol)
   Genes: 102588302 and 102604497 and 102586486 and 102604186 and 102579204 and 102580173 and 102589882 and 102592906 and 102599652 and 102585121 and 102587200 and 102602024 and 102602353 and 102603659 and 102589684 and 102599650 and 102604265 and 102589451 and 102583107 and 102583433 and 102605464 and 102597085 and 102598723 and 102601040 and 102584494 and 102602918 and 102591927 and 102592934 and 102595211 and 102578973 and 102599649 and 102597738 and 102602051 and 102602975 and 102593123 and 102598382 and 102600033 and 102590689 and 102599054 and 102600687 and 102600356 and 102601722 and 102599376 and 102597414 and 102598057 and 102603110 and 102606128 and 102606460 and 102579851 and 102599465 and 102603441 and 102601385 and 102589125 and 102601652 and 102604593 and 102604161 and 107058368 and 107059168 and 107059243 and 107057662 and 107058373 and 107059140 and 107059535 and 107059138 and 107057668

11. Benzo[a]pyrene-4,5-oxide:glutathione R-transferase (R07083)
   Glutathione + Benzo[a]pyrene_4,5_oxide <-> 4,5_Dihydro_4_hydroxy_5_S_glutathionyl_benzo[a]pyrene  (cytosol)
   Genes: 102588302 and 102604497 and 102586486 and 102604186 and 102579204 and 102580173 and 102589882 and 102592906 and 102599652 and 102585121 and 102587200 and 102602024 and 102602353 and 102603659 and 102589684 and 102599650 and 102604265 and 102589451 and 102583107 and 102583433 and 102605464 and 102597085 and 102598723 and 102601040 and 102584494 and 102602918 and 102591927 and 102592934 and 102595211 and 102578973 and 102599649 and 102597738 and 102602051 and 102602975 and 102593123 and 102598382 and 102600033 and 102590689 and 102599054 and 102600687 and 102600356 and 102601722 and 102599376 and 102597414 and 102598057 and 102603110 and 102606128 and 102606460 and 102579851 and 102599465 and 102603441 and 102601385 and 102589125 and 102601652 and 102604593 and 102604161 and 107058368 and 107059168 and 107059243 and 107057662 and 107058373 and 107059140 and 107059535 and 107059138 and 107057668

12. Benzo[a]pyrene-7,8-diol:glutathione R-transferase (R07084)
   Glutathione + Benzo[a]pyrene_7,8_diol <-> H2O + 7,8_Dihydro_7_hydroxy_8_S_glutathionyl_benzo[a]pyrene  (cytosol)
   Genes: 102588302 and 102604497 and 102586486 and 102604186 and 102579204 and 102580173 and 102589882 and 102592906 and 102599652 and 102585121 and 102587200 and 102602024 and 102602353 and 102603659 and 102589684 and 102599650 and 102604265 and 102589451 and 102583107 and 102583433 and 102605464 and 102597085 and 102598723 and 102601040 and 102584494 and 102602918 and 102591927 and 102592934 and 102595211 and 102578973 and 102599649 and 102597738 and 102602051 and 102602975 and 102593123 and 102598382 and 102600033 and 102590689 and 102599054 and 102600687 and 102600356 and 102601722 and 102599376 and 102597414 and 102598057 and 102603110 and 102606128 and 102606460 and 102579851 and 102599465 and 102603441 and 102601385 and 102589125 and 102601652 and 102604593 and 102604161 and 107058368 and 107059168 and 107059243 and 107057662 and 107058373 and 107059140 and 107059535 and 107059138 and 107057668

13. 2,2-Dichloroacetaldehyde:glutathione R-transferase (R07091)
   Glutathione + 2,2_Dichloroacetaldehyde <-> S_(2,2_Dichloro_1_hydroxy)ethyl glutathione  (cytosol)
   Genes: 102588302 and 102604497 and 102586486 and 102604186 and 102579204 and 102580173 and 102589882 and 102592906 and 102599652 and 102585121 and 102587200 and 102602024 and 102602353 and 102603659 and 102589684 and 102599650 and 102604265 and 102589451 and 102583107 and 102583433 and 102605464 and 102597085 and 102598723 and 102601040 and 102584494 and 102602918 and 102591927 and 102592934 and 102595211 and 102578973 and 102599649 and 102597738 and 102602051 and 102602975 and 102593123 and 102598382 and 102600033 and 102590689 and 102599054 and 102600687 and 102600356 and 102601722 and 102599376 and 102597414 and 102598057 and 102603110 and 102606128 and 102606460 and 102579851 and 102599465 and 102603441 and 102601385 and 102589125 and 102601652 and 102604593 and 102604161 and 107058368 and 107059168 and 107059243 and 107057662 and 107058373 and 107059140 and 107059535 and 107059138 and 107057668

14. 1,1-Dichloroethylene epoxide:glutathione R-transferase (R07092)
   Glutathione + 1,1_Dichloroethylene epoxide <-> 2_(S_Glutathionyl)acetyl chloride + Hydrochloric acid  (cytosol)
   Genes: 102588302 and 102604497 and 102586486 and 102604186 and 102579204 and 102580173 and 102589882 and 102592906 and 102599652 and 102585121 and 102587200 and 102602024 and 102602353 and 102603659 and 102589684 and 102599650 and 102604265 and 102589451 and 102583107 and 102583433 and 102605464 and 102597085 and 102598723 and 102601040 and 102584494 and 102602918 and 102591927 and 102592934 and 102595211 and 102578973 and 102599649 and 102597738 and 102602051 and 102602975 and 102593123 and 102598382 and 102600033 and 102590689 and 102599054 and 102600687 and 102600356 and 102601722 and 102599376 and 102597414 and 102598057 and 102603110 and 102606128 and 102606460 and 102579851 and 102599465 and 102603441 and 102601385 and 102589125 and 102601652 and 102604593 and 102604161 and 107058368 and 107059168 and 107059243 and 107057662 and 107058373 and 107059140 and 107059535 and 107059138 and 107057668

15. 2-(S-Glutathionyl)acetyl chloride:glutathione R-transferase (R07094)
   Glutathione + 2_(S_Glutathionyl)acetyl chloride <-> Hydrochloric acid + 2_(S_Glutathionyl)acetyl glutathione  (cytosol)
   Genes: 102588302 and 102604497 and 102586486 and 102604186 and 102579204 and 102580173 and 102589882 and 102592906 and 102599652 and 102585121 and 102587200 and 102602024 and 102602353 and 102603659 and 102589684 and 102599650 and 102604265 and 102589451 and 102583107 and 102583433 and 102605464 and 102597085 and 102598723 and 102601040 and 102584494 and 102602918 and 102591927 and 102592934 and 102595211 and 102578973 and 102599649 and 102597738 and 102602051 and 102602975 and 102593123 and 102598382 and 102600033 and 102590689 and 102599054 and 102600687 and 102600356 and 102601722 and 102599376 and 102597414 and 102598057 and 102603110 and 102606128 and 102606460 and 102579851 and 102599465 and 102603441 and 102601385 and 102589125 and 102601652 and 102604593 and 102604161 and 107058368 and 107059168 and 107059243 and 107057662 and 107058373 and 107059140 and 107059535 and 107059138 and 107057668

16. Chloroacetyl chloride:glutathione R-transferase (R07093)
   Glutathione + Chloroacetyl chloride <-> Hydrochloric acid + S_(2_Chloroacetyl)glutathione  (cytosol)
   Genes: 102588302 and 102604497 and 102586486 and 102604186 and 102579204 and 102580173 and 102589882 and 102592906 and 102599652 and 102585121 and 102587200 and 102602024 and 102602353 and 102603659 and 102589684 and 102599650 and 102604265 and 102589451 and 102583107 and 102583433 and 102605464 and 102597085 and 102598723 and 102601040 and 102584494 and 102602918 and 102591927 and 102592934 and 102595211 and 102578973 and 102599649 and 102597738 and 102602051 and 102602975 and 102593123 and 102598382 and 102600033 and 102590689 and 102599054 and 102600687 and 102600356 and 102601722 and 102599376 and 102597414 and 102598057 and 102603110 and 102606128 and 102606460 and 102579851 and 102599465 and 102603441 and 102601385 and 102589125 and 102601652 and 102604593 and 102604161 and 107058368 and 107059168 and 107059243 and 107057662 and 107058373 and 107059140 and 107059535 and 107059138 and 107057668

17. Trichloroethene:glutathione R-transferase (R07100)
   Glutathione + Trichloroethene <-> Hydrochloric acid + S_(1,2_Dichlorovinyl)glutathione  (cytosol)
   Genes: 102588302 and 102604497 and 102586486 and 102604186 and 102579204 and 102580173 and 102589882 and 102592906 and 102599652 and 102585121 and 102587200 and 102602024 and 102602353 and 102603659 and 102589684 and 102599650 and 102604265 and 102589451 and 102583107 and 102583433 and 102605464 and 102597085 and 102598723 and 102601040 and 102584494 and 102602918 and 102591927 and 102592934 and 102595211 and 102578973 and 102599649 and 102597738 and 102602051 and 102602975 and 102593123 and 102598382 and 102600033 and 102590689 and 102599054 and 102600687 and 102600356 and 102601722 and 102599376 and 102597414 and 102598057 and 102603110 and 102606128 and 102606460 and 102579851 and 102599465 and 102603441 and 102601385 and 102589125 and 102601652 and 102604593 and 102604161 and 107058368 and 107059168 and 107059243 and 107057662 and 107058373 and 107059140 and 107059535 and 107059138 and 107057668

18. Trichloroethanol:NAD+ oxidoreductase (R07105)
   NADH + H+ + Chloral hydrate <-> H2O + NAD+ + Trichloroethanol  (cytosol)
   Genes: (102599478 and 102585018) or (102583926 and 102584141 and 102589498 and 102581826 and 102583366 and 102577476 and 102583816 and 102591308)

19. 1,2-Dibromoethane:glutathione R-transferase (R07113)
   H+ + Glutathione + 1,2_Dibromoethane <-> Glutathione episulfonium ion + 2 Hydrobromic acid  (cytosol)
   Genes: 102588302 and 102604497 and 102586486 and 102604186 and 102579204 and 102580173 and 102589882 and 102592906 and 102599652 and 102585121 and 102587200 and 102602024 and 102602353 and 102603659 and 102589684 and 102599650 and 102604265 and 102589451 and 102583107 and 102583433 and 102605464 and 102597085 and 102598723 and 102601040 and 102584494 and 102602918 and 102591927 and 102592934 and 102595211 and 102578973 and 102599649 and 102597738 and 102602051 and 102602975 and 102593123 and 102598382 and 102600033 and 102590689 and 102599054 and 102600687 and 102600356 and 102601722 and 102599376 and 102597414 and 102598057 and 102603110 and 102606128 and 102606460 and 102579851 and 102599465 and 102603441 and 102601385 and 102589125 and 102601652 and 102604593 and 102604161 and 107058368 and 107059168 and 107059243 and 107057662 and 107058373 and 107059140 and 107059535 and 107059138 and 107057668

20. 2-Bromoacetaldehyde:glutathione R-transferase (R07116)
   Glutathione + 2_Bromoacetaldehyde <-> Hydrobromic acid + S_(Formylmethyl)glutathione  (cytosol)
   Genes: 102588302 and 102604497 and 102586486 and 102604186 and 102579204 and 102580173 and 102589882 and 102592906 and 102599652 and 102585121 and 102587200 and 102602024 and 102602353 and 102603659 and 102589684 and 102599650 and 102604265 and 102589451 and 102583107 and 102583433 and 102605464 and 102597085 and 102598723 and 102601040 and 102584494 and 102602918 and 102591927 and 102592934 and 102595211 and 102578973 and 102599649 and 102597738 and 102602051 and 102602975 and 102593123 and 102598382 and 102600033 and 102590689 and 102599054 and 102600687 and 102600356 and 102601722 and 102599376 and 102597414 and 102598057 and 102603110 and 102606128 and 102606460 and 102579851 and 102599465 and 102603441 and 102601385 and 102589125 and 102601652 and 102604593 and 102604161 and 107058368 and 107059168 and 107059243 and 107057662 and 107058373 and 107059140 and 107059535 and 107059138 and 107057668

21. glutathione-S-transferase (R09409)
   Glutathione + Aflatoxin B1_exo_8,9_epoxide <-> Aflatoxin B1exo_8,9_epoxide_GSH  (cytosol)
   Genes: 102588302 and 102604497 and 102586486 and 102604186 and 102579204 and 102580173 and 102589882 and 102592906 and 102599652 and 102585121 and 102587200 and 102602024 and 102602353 and 102603659 and 102589684 and 102599650 and 102604265 and 102589451 and 102583107 and 102583433 and 102605464 and 102597085 and 102598723 and 102601040 and 102584494 and 102602918 and 102591927 and 102592934 and 102595211 and 102578973 and 102599649 and 102597738 and 102602051 and 102602975 and 102593123 and 102598382 and 102600033 and 102590689 and 102599054 and 102600687 and 102600356 and 102601722 and 102599376 and 102597414 and 102598057 and 102603110 and 102606128 and 102606460 and 102579851 and 102599465 and 102603441 and 102601385 and 102589125 and 102601652 and 102604593 and 102604161 and 107058368 and 107059168 and 107059243 and 107057662 and 107058373 and 107059140 and 107059535 and 107059138 and 107057668

Genes: 102587809, 102588302, 102604497, 102586486, 102604186, 102579204, 102580173, 102589882, 102592906, 102599652, 102585121, 102587200, 102602024, 102602353, 102603659, 102589684, 102599650, 102604265, 102589451, 102583107, 102583433, 102605464, 102597085, 102598723, 102601040, 102584494, 102602918, 102591927, 102592934, 102595211, 102578973, 102599649, 102597738, 102602051, 102602975, 102593123, 102598382, 102600033, 102590689, 102599054, 102600687, 102600356, 102601722, 102599376, 102597414, 102598057, 102603110, 102606128, 102606460, 102579851, 102599465, 102603441, 102601385, 102589125, 102601652, 102604593, 102604161, 107058368, 107059168, 107059243, 107057662, 107058373, 107059140, 107059535, 107059138, 107057668, 102599478, 102585018, 102583926, 102584141, 102589498, 102581826, 102583366, 102577476, 102583816, 102591308